Terpenoid backbone biosynthesis in Saccharomyces cerevisiae
Subsystem of Saccharomyces cerevisiae_ActSeekN-M-2459.900716071449 (SandraCastilloPriego/CarveFungi), a genome-scale metabolic model of Saccharomyces cerevisiae. It holds 8 reactions and 8 genes.
The model file names no subsystems; reactions are grouped by the subsystem or pathway that their identifiers have in BiGG, VMH, KEGG or MetaCyc, so a group may be only a fragment of its pathway.

reaction | equation | compartment | EC | gene rule | PMID
(R)-Mevalonate:NADP+ oxidoreductase (CoA acylating) (1.1.1.34) | 2 H+ + (S)-3-hydroxy-3-methylglutaryl-CoA + 2 NADPH(4-) → coenzyme A(4-) + (R)-mevalonate + 2 NADP(3-) | cytosol | 1.1.1.34 | NP_013636.1 | -
ATP:(R)-mevalonate 5-phosphotransferase (2.7.1.36) | ATP(4-) + (R)-mevalonate → (R)-5-phosphonatomevalonate(3-) + ADP(3-) + H+ | cytosol | 2.7.1.36 | NP_013935.1 | -
ATP:(R)-5-phosphomevalonate phosphotransferase (2.7.4.2) | (R)-5-phosphonatomevalonate(3-) + ATP(4-) → (R)-5-diphosphonatomevalonate(4-) + ADP(3-) | cytosol | 2.7.4.2 | NP_013947.1 | -
ATP:(R)-5-diphosphomevalonate carboxy-lyase (adding ATP) (4.1.1.33) | (R)-5-diphosphonatomevalonate(4-) + ATP(4-) → ADP(3-) + CO2 + isopentenyl diphosphate + phosphate | cytosol | 4.1.1.33 | NP_014441.1 | -
Dimethylallyl-diphosphate:isopentenyl-diphosphate dimethylallyltranstransferase (2.5.1.1) | dimethylallyl diphosphate + isopentenyl diphosphate → geranyl diphosphate(3-) + diphosphate(3-) | cytosol | 2.5.1.1 | - | -
Geranyl-diphosphate:isopentenyl-diphosphate geranyltrans-transferase (2.5.1.10) | geranyl diphosphate(3-) + isopentenyl diphosphate → 2-trans,6-trans-farnesyl diphosphate(3-) + diphosphate(3-) | cytosol | 2.5.1.10, 2.5.1.87 | NP_015256.1 or NP_012368.1 or NP_009556.1 | -
trans.trans-Farnesyl-diphosphate:isopentenyl-diphosphate farnesyltranstransferase (2.5.1.29) | 2-trans,6-trans-farnesyl diphosphate(3-) + isopentenyl diphosphate → geranylgeranyl diphosphate(3-) + diphosphate(3-) | cytosol | 2.5.1.29, 2.5.1.87 | NP_015256.1 or NP_009556.1 | -
Isopentenyl-diphosphate delta3-delta2-isomerase (5.3.3.2) | isopentenyl diphosphate ⇌ dimethylallyl diphosphate | cytosol | 5.3.3.2 | NP_015208.1 | -

Genes: NP_013636.1, NP_015256.1, NP_012368.1, NP_009556.1, NP_013935.1, NP_013947.1, NP_014441.1, NP_015208.1